iJN1463_naringenin_corrected (SBGlab/introduccion_a_FLYCOP): Lysine metabolism
Organism: Pseudomonas putida KT2440
21 reactions and 18 genes.
The model file names no subsystems; reactions are grouped by the subsystem or pathway that their identifiers have in BiGG, VMH, KEGG or MetaCyc, so a group may be only a fragment of its pathway.

- L-Lysine + O2 -> 5-Aminopentanamide + CO2 + H+ + H2O in the cytosol. Lysine oxygenase (EC 1.13.12.2), encoded by PP_0383.
- 5-Aminopentanamide + H+ + H2O -> 5-Aminopentanoate + Ammonium in the cytosol. 5 aminopentanamide amidohydrolase, encoded by PP_0382.
- 5-Aminopentanoate + 2-Oxoglutarate <-> L-Glutamate + 5-Oxopentanoate in the cytosol. 5-aminopentanoate:2-oxoglutarate aminotransferase (EC 2.6.1.48), encoded by PP_0214.
- 2 Oxoadipate + L-Glutamate <-> L 2 Aminoadipate + 2-Oxoglutarate in the cytosol. 2 aminoadipate transaminase (EC 2.6.1.39), no gene assigned.
- 2-Oxoglutarate + D-Lysine <-> 6-Amino-2-oxohexanoate + D-Glutamate in the cytosol. D Lysine2 oxoglutarate aminotransferase, encoded by PP_3590.
- 6-Amino-2-oxohexanoate <-> Delta1-Piperideine-2-carboxylate + H2O in the cytosol. PPD2CSPp spontaneous cyclization reaction, encoded by PP_s0001.
- Delta1-Piperideine-2-carboxylate + H+ + Nicotinamide adenine dinucleotide phosphate - reduced -> L-pipecolic acid; piperidine-2-carboxylic acid + Nicotinamide adenine dinucleotide phosphate in the cytosol. L PipecolateNADP 2 oxidoreductase (EC 1.5.1.1, 1.5.1.21, 1.5.1.25), encoded by PP_3591.
- L-pipecolic acid; piperidine-2-carboxylic acid + O2 -> H+ + Hydrogen peroxide + 2,3,4,5-Tetrahydropyridine-2-carboxylate in the cytosol. L Pipecolateoxygen 1 6 oxidoreductase (EC 1.5.3.7), encoded by PP_5257.
- H+ + H2O + 2,3,4,5-Tetrahydropyridine-2-carboxylate <-> L 2 Aminoadipate 6 semialdehyde in the cytosol. AAPSAS (EC 1.2.1.31, 1.4.1.18), encoded by PP_s0001.
- L 2 Aminoadipate 6 semialdehyde + H2O + Nicotinamide adenine dinucleotide -> L 2 Aminoadipate + 2 H+ + Nicotinamide adenine dinucleotide - reduced in the cytosol. L-aminoadipate-semialdehyde dehydrogenase (NADH) (EC 1.2.1.31), encoded by PP_5258.
- D-Lysine + Pyruvate <-> 6-Amino-2-oxohexanoate + D-Alanine in the cytosol. D Lysinepyruvate aminotransferase, encoded by PP_3590.
- 2-Oxoglutarate + Glutarate + O2 -> CO2 + Succinate + (S)-2-Hydroxyglutarate in the cytosol. Glutarate hydroxylase, encoded by PP_2909.
- 1,5-Diaminopentane + 2-Oxoglutarate -> L-Glutamate + H+ + H2O + Piperideine in the cytosol. Cadaverine aminotranferase, no gene assigned.
- 2 H2O + Nicotinamide adenine dinucleotide + Piperideine -> 5-Aminopentanoate + H+ + Nicotinamide adenine dinucleotide - reduced in the cytosol. Piperideine dehydrogenase (EC 1.5.1), no gene assigned.
- H2O + Nicotinamide adenine dinucleotide + 5-Oxopentanoate <-> Glutarate + 2 H+ + Nicotinamide adenine dinucleotide - reduced in the cytosol. Glutarate-semialdehyde:NAD+ oxidoreductase (EC 1.2.1.20), encoded by PP_0213.
- ATP + Coenzyme A + Glutarate -> ADP + Glutaryl-CoA mitochondria + Phosphate in the cytosol. Glutaryl-CoA synthetase (EC 6.2.1.6), no gene assigned.
- Flavin adenine dinucleotide oxidized + Glutaryl-CoA mitochondria + H+ -> Crotonoyl-CoA + CO2 + Flavin adenine dinucleotide reduced in the cytosol. Glutaryl-CoA dehydrogenase (citosol) (EC 1.3.8.6, 1.3.99.7), encoded by PP_0158.
- L-Lysine <-> D-Lysine in the cytosol. Lysine racemase (EC 5.1.1.5, 5.1.1.9), encoded by PP_3722.
- Flavin adenine dinucleotide oxidized + H2O + D-Lysine -> 6-Amino-2-oxohexanoate + Flavin adenine dinucleotide reduced + Ammonium in the cytosol. D Amino acid dehydrogenase, encoded by PP_3596 or PP_5270 or PP_4434 or PP_2246.
- 2 Oxoadipate + H+ + Lipoamide -> S-Glutaryldihydrolipoamide + CO2 in the cytosol. 2 Oxoadipatelipoamde 2 oxidoreductase decarboxylating and acceptor succinylating (EC 1.2.4.2), encoded by PP_4188.
- S-Glutaryldihydrolipoamide + Coenzyme A -> Dihydrolipoamide + Glutaryl-CoA mitochondria in the cytosol. Glutaryl CoAdihydrolipoamide S succinyltransferase (EC 2.3.1.61), encoded by PP_4189.